BiGGr 562_52661: Murein Recycling
Organism: Escherichia coli (genome 562.52661)
38 reactions and 40 genes.
The model file names no subsystems; reactions are grouped by the subsystem or pathway that their identifiers have in BiGG, VMH, KEGG or MetaCyc, so a group may be only a fragment of its pathway.

1. Murein D,D-endopeptidase (murein5px4p) (periplasm) (__Ecoli_panGEMs__MDDEP3pp)
   Two disacharide linked murein units, pentapeptide crosslinked tetrapeptide (A2pm->D-ala) (middle of chain) + H2O => Two linked disacharide pentapeptide and tetrapeptide murein units (uncrosslinked, middle of chain)  (periplasm)
   Genes: MCKCALFO_04181 or MCKCALFO_00232 or MCKCALFO_00482 or MCKCALFO_00442 or MCKCALFO_02458 or MCKCALFO_01051 or MCKCALFO_00856

2. Murein D,D-endopeptidase (murein4px4px4p) (periplasm) (__Ecoli_panGEMs__MDDEP4pp)
   Three disacharide linked murein units (tetrapeptide crosslinked tetrapeptide (A2pm->D-ala) & tetrapeptide corsslinked tetrapeptide (A2pm->D-ala)) (middle of chain) + H2O => Three disacharide linked murein units (tetrapeptide crosslinked tetrapeptide (A2pm->D-ala), one uncrosslinked tetrapaptide) (middle of chain)  (periplasm)
   Genes: MCKCALFO_04181 or MCKCALFO_00232 or MCKCALFO_00482 or MCKCALFO_02458 or MCKCALFO_00442 or MCKCALFO_01051 or MCKCALFO_00856

3. Murein lytic transglycosylase (murein4px4p4p) (periplasm) (__Ecoli_panGEMs__MLTGY4pp)
   Three disacharide linked murein units (tetrapeptide crosslinked tetrapeptide (A2pm->D-ala), one uncrosslinked tetrapaptide) (middle of chain) => N-Acetyl-D-glucosamine(anhydrous)N-Acetylmuramyl-tetrapeptide + Two disacharide linked murein units, tetrapeptide corsslinked tetrapeptide (A2pm->D-ala) (middle of chain)  (periplasm)
   Genes: MCKCALFO_02850 or MCKCALFO_04676 or MCKCALFO_04788 or MCKCALFO_01505 or MCKCALFO_04505 or MCKCALFO_00034 or MCKCALFO_02617 or MCKCALFO_01634

4. GlcNAc-anhMurNAc tetrapeptide transport in via proton symport (periplasm) (__Ecoli_panGEMs__AGM4Pt2pp)
   N-Acetyl-D-glucosamine(anhydrous)N-Acetylmuramyl-tetrapeptide [periplasm] + hydron [periplasm] => N-Acetyl-D-glucosamine(anhydrous)N-Acetylmuramyl-tetrapeptide [cytosol] + hydron [cytosol]
   Genes: MCKCALFO_02401

5. N-Acetyl-D-glucosamine(anhydrous)N-Acetylmuramyl-tetrapeptide amidase (__Ecoli_panGEMs__AGM4PA)
   N-Acetyl-D-glucosamine(anhydrous)N-Acetylmuramyl-tetrapeptide + H2O => L-alanine-D-glutamate-meso-2,6-diaminoheptanedioate-D-alanine + N-Acetyl-D-glucosamine(anhydrous)N-Acetylmuramic acid  (cytosol)
   Genes: MCKCALFO_02729

6. Tetrapeptide L,D-carboxypeptidase (__Ecoli_panGEMs__4PCP)
   L-alanine-D-glutamate-meso-2,6-diaminoheptanedioate-D-alanine + H2O => L-alanine-D-glutamate-meso-2,6-diaminoheptanedioate + D-alanine  (cytosol)
   Genes: MCKCALFO_01506

7. L-alanyl-gamma-D-glutamyl-meso-diaminopimelate hydrolase (__Ecoli_panGEMs__LADGMDH)
   L-alanine-D-glutamate-meso-2,6-diaminoheptanedioate + H2O => meso-2,6-diaminopimelic acid dizwitterion + L-alanyl-D-glutamate(1-)  (cytosol)
   Genes: MCKCALFO_01264

8. L-alanyl-gamma-glutamate epimerase (ALAGLUE), EC 5.1.1.20
   L-alanyl-D-glutamate(1-) <=> L-alanyl-L-glutamate(1-)  (cytosol)
   Genes: MCKCALFO_01265
   Rhea 28394

9. L-alanyl-gamma-L-glutamate peptidase (LALGP), EC 3.4.13.18
   L-alanyl-L-glutamate(1-) + H2O => L-alanine + L-glutamate(1-)  (cytosol)
   Genes: MCKCALFO_02553
   Rhea 29335

10. UDP-N-acetylmuramate:L-alanyl-gamma-D-glutamyl-meso-diaminopimelate ligase (__Ecoli_panGEMs__UM3PL)
   L-alanine-D-glutamate-meso-2,6-diaminoheptanedioate + ATP(4-) + UDP-N-acetyl-alpha-D-muramate(3-) => ADP(3-) + hydron + phosphate + UDP-N-acetyl-alpha-D-muramoyl-L-alanyl-D-gamma-glutamyl-meso-2,6-diaminoheptanedioate(4-)  (cytosol)
   Genes: MCKCALFO_03058

11. UDP-N-acetylmuramate:L-alanyl-gamma-D-glutamyl-meso-diaminopimelate-D-alanine ligase (__Ecoli_panGEMs__UM4PL)
   L-alanine-D-glutamate-meso-2,6-diaminoheptanedioate-D-alanine + ATP(4-) + UDP-N-acetyl-alpha-D-muramate(3-) => UDP-N-acetylmuramoyl-L-alanyl-D-gamma-glutamyl-meso-2,6-diaminopimelate-D-alanine + ADP(3-) + hydron + phosphate  (cytosol)
   Genes: MCKCALFO_03058

12. UDP-N-acetylmuramoyl-L-alanyl-D-gamma-glutamyl-meso-2,6-diaminopimelate-D-alanine L,D-carboxypeptidase (__Ecoli_panGEMs__UM4PCP)
   UDP-N-acetylmuramoyl-L-alanyl-D-gamma-glutamyl-meso-2,6-diaminopimelate-D-alanine + H2O => D-alanine + UDP-N-acetyl-alpha-D-muramoyl-L-alanyl-D-gamma-glutamyl-meso-2,6-diaminoheptanedioate(4-)  (cytosol)
   Genes: MCKCALFO_01506

13. N-Acetyl-D-glucosamine(anhydrous)N-Acetylmuramyl beta -1,4-N-acetylglucosaminidase (__Ecoli_panGEMs__AGMH)
   N-Acetyl-D-glucosamine(anhydrous)N-Acetylmuramic acid + H2O => N-acetyl-D-glucosamine + 1,6-anhydro-N-acetyl-beta-muramate  (cytosol)
   Genes: MCKCALFO_01624

14. N-acetylglucosamine kinase (ACGAMK), EC 2.7.1.59
   N-acetyl-D-glucosamine + ATP(4-) => N-acetyl-D-glucosamine 6-phosphate(2-) + ADP(3-) + hydron  (cytosol)
   Genes: MCKCALFO_01612
   Rhea 17417

15. 1,6-anhydrous-N-Acetylmuramate kinase (ANHMK)
   1,6-anhydro-N-acetyl-beta-muramate + ATP(4-) + H2O => N-acetyl-beta-muramate 6-phosphate + ADP(3-) + hydron  (cytosol)
   Genes: MCKCALFO_01065

16. N-Acetyl-D-glucosamine(anhydrous)N-Acetylmuramyl-tetrapeptide L,D-carboxypeptidase (__Ecoli_panGEMs__AGM4PCP)
   N-Acetyl-D-glucosamine(anhydrous)N-Acetylmuramyl-tetrapeptide + H2O => N-Acetyl-D-glucosamine(anhydrous)N-Acetylmuramyl-tripeptide + D-alanine  (cytosol)
   Genes: MCKCALFO_01506

17. N-Acetyl-D-glucosamine(anhydrous)N-Acetylmuramyl-tripeptide amidase (__Ecoli_panGEMs__AGM3PA)
   N-Acetyl-D-glucosamine(anhydrous)N-Acetylmuramyl-tripeptide + H2O => L-alanine-D-glutamate-meso-2,6-diaminoheptanedioate + N-Acetyl-D-glucosamine(anhydrous)N-Acetylmuramic acid  (cytosol)
   Genes: MCKCALFO_02729

18. N-Acetyl-D-glucosamine(anhydrous)N-Acetylmuramyl-tripeptide beta -1,4-N-acetylglucosaminidase (__Ecoli_panGEMs__AGM3PH)
   N-Acetyl-D-glucosamine(anhydrous)N-Acetylmuramyl-tripeptide + H2O => 1,6-anhydrous-N-Acetylmuramyl-tripeptide + N-acetyl-D-glucosamine  (cytosol)
   Genes: MCKCALFO_01624

19. Anhydrous-N-Acetylmuramyl-tripeptide amidase (__Ecoli_panGEMs__AM3PA)
   1,6-anhydrous-N-Acetylmuramyl-tripeptide + H2O => L-alanine-D-glutamate-meso-2,6-diaminoheptanedioate + 1,6-anhydro-N-acetyl-beta-muramate  (cytosol)
   Genes: MCKCALFO_02729

20. N-Acetyl-D-glucosamine(anhydrous)N-Acetylmuramyl-tetrapeptide beta -1,4-N-acetylglucosaminidase (__Ecoli_panGEMs__AGM4PH)
   N-Acetyl-D-glucosamine(anhydrous)N-Acetylmuramyl-tetrapeptide + H2O => 1,6-anhydrous-N-Acetylmuramyl-tetrapeptide + N-acetyl-D-glucosamine  (cytosol)
   Genes: MCKCALFO_01624

21. Anhydrous-N-Acetylmuramyl-tetrapeptide L,D-carboxypeptidase (__Ecoli_panGEMs__AM4PCP)
   1,6-anhydrous-N-Acetylmuramyl-tetrapeptide + H2O => 1,6-anhydrous-N-Acetylmuramyl-tripeptide + D-alanine  (cytosol)
   Genes: MCKCALFO_01506

22. Anhydrous-N-Acetylmuramyl-tetrapeptide amidase (__Ecoli_panGEMs__AM4PA)
   1,6-anhydrous-N-Acetylmuramyl-tetrapeptide + H2O => L-alanine-D-glutamate-meso-2,6-diaminoheptanedioate-D-alanine + 1,6-anhydro-N-acetyl-beta-muramate  (cytosol)
   Genes: MCKCALFO_02729

23. N-Acetyl-D-glucosamine(anhydrous)N-Acetylmuramyl-tetrapeptide amidase (periplasm) (__Ecoli_panGEMs__AGM4PApp)
   N-Acetyl-D-glucosamine(anhydrous)N-Acetylmuramyl-tetrapeptide + H2O => L-alanine-D-glutamate-meso-2,6-diaminoheptanedioate-D-alanine + N-Acetyl-D-glucosamine(anhydrous)N-Acetylmuramic acid  (periplasm)
   Genes: MCKCALFO_04638 or MCKCALFO_03127 or MCKCALFO_00136 or MCKCALFO_01987

24. Tetrapeptide (LalaDgluMdapDala) transport via ABC system (periplasm) (__Ecoli_panGEMs__4PEPTabcpp)
   L-alanine-D-glutamate-meso-2,6-diaminoheptanedioate-D-alanine [periplasm] + ATP(4-) [cytosol] + H2O [cytosol] => L-alanine-D-glutamate-meso-2,6-diaminoheptanedioate-D-alanine [cytosol] + ADP(3-) [cytosol] + hydron [cytosol] + phosphate [cytosol]
   Genes: (MCKCALFO_01411 and MCKCALFO_01407 and MCKCALFO_01410 and MCKCALFO_01409 and MCKCALFO_01408) or (MCKCALFO_00440 and MCKCALFO_00437 and MCKCALFO_00439 and MCKCALFO_00438)

25. Tetrapeptide L,D-carboxypeptidase (periplasm) (__Ecoli_panGEMs__4PCPpp)
   L-alanine-D-glutamate-meso-2,6-diaminoheptanedioate-D-alanine + H2O => L-alanine-D-glutamate-meso-2,6-diaminoheptanedioate + D-alanine  (periplasm)
   Genes: MCKCALFO_00442

26. Tripeptide (LalaDgluMdap) transport via ABC system (periplasm) (__Ecoli_panGEMs__3PEPTabcpp)
   L-alanine-D-glutamate-meso-2,6-diaminoheptanedioate [periplasm] + ATP(4-) [cytosol] + H2O [cytosol] => L-alanine-D-glutamate-meso-2,6-diaminoheptanedioate [cytosol] + ADP(3-) [cytosol] + hydron [cytosol] + phosphate [cytosol]
   Genes: (MCKCALFO_01409 and MCKCALFO_01407 and MCKCALFO_01410 and MCKCALFO_01260 and MCKCALFO_01408) or (MCKCALFO_00440 and MCKCALFO_00437 and MCKCALFO_00439 and MCKCALFO_00438) or (MCKCALFO_01409 and MCKCALFO_01407 and MCKCALFO_01408 and MCKCALFO_01410 and MCKCALFO_01411)

27. GlcNAc-anhMurNAc transport in via proton symport (periplasm) (__Ecoli_panGEMs__AGMt2pp)
   N-Acetyl-D-glucosamine(anhydrous)N-Acetylmuramic acid [periplasm] + hydron [periplasm] => N-Acetyl-D-glucosamine(anhydrous)N-Acetylmuramic acid [cytosol] + hydron [cytosol]
   Genes: MCKCALFO_02401

28. N-Acetyl-D-glucosamine(anhydrous)N-Acetylmuramyl-tetrapeptide L,D-carboxypeptidase (periplasmic) (__Ecoli_panGEMs__AGM4PCPpp)
   N-Acetyl-D-glucosamine(anhydrous)N-Acetylmuramyl-tetrapeptide + H2O => N-Acetyl-D-glucosamine(anhydrous)N-Acetylmuramyl-tripeptide + D-alanine  (periplasm)
   Genes: MCKCALFO_00442

29. GlcNAc-anhMurNAc tripeptide transport in via proton symport (periplasm) (__Ecoli_panGEMs__AGM3Pt2pp)
   N-Acetyl-D-glucosamine(anhydrous)N-Acetylmuramyl-tripeptide [periplasm] + hydron [periplasm] => N-Acetyl-D-glucosamine(anhydrous)N-Acetylmuramyl-tripeptide [cytosol] + hydron [cytosol]
   Genes: MCKCALFO_02401

30. N-Acetyl-D-glucosamine(anhydrous)N-Acetylmuramyl-tripeptide amidase (periplasm) (__Ecoli_panGEMs__AGM3PApp)
   N-Acetyl-D-glucosamine(anhydrous)N-Acetylmuramyl-tripeptide + H2O => L-alanine-D-glutamate-meso-2,6-diaminoheptanedioate + N-Acetyl-D-glucosamine(anhydrous)N-Acetylmuramic acid  (periplasm)
   Genes: MCKCALFO_03127 or MCKCALFO_00136 or MCKCALFO_04638 or MCKCALFO_01987

31. Murein D,D-endopeptidase (murein4px4p) (periplasm) (__Ecoli_panGEMs__MDDEP1pp)
   Two disacharide linked murein units, tetrapeptide corsslinked tetrapeptide (A2pm->D-ala) (middle of chain) + H2O => Two linked disacharide tetrapeptide murein units (uncrosslinked, middle of chain)  (periplasm)
   Genes: MCKCALFO_04181 or MCKCALFO_00232 or MCKCALFO_00482 or MCKCALFO_01051 or MCKCALFO_00856 or MCKCALFO_00442 or MCKCALFO_02458

32. Murein lytic transglycosylase (murein4p4p) (periplasm) (__Ecoli_panGEMs__MLTGY1pp)
   Two linked disacharide tetrapeptide murein units (uncrosslinked, middle of chain) => 2 N-Acetyl-D-glucosamine(anhydrous)N-Acetylmuramyl-tetrapeptide  (periplasm)
   Genes: MCKCALFO_04505 or MCKCALFO_02850 or MCKCALFO_04676 or MCKCALFO_04788 or MCKCALFO_01505 or MCKCALFO_00034 or MCKCALFO_02617 or MCKCALFO_01634

33. Murein D,D-endopeptidase (murein3px4p) (periplasm) (__Ecoli_panGEMs__MDDEP2pp)
   Two disacharide linked murein units, tripeptide crosslinked tetrapeptide (A2pm->D-ala) (middle of chain) + H2O => Two linked disacharide tetrapeptide and tripeptide murein units (uncrosslinked, middle of chain)  (periplasm)
   Genes: MCKCALFO_04181 or MCKCALFO_00232 or MCKCALFO_00482 or MCKCALFO_01051 or MCKCALFO_00856 or MCKCALFO_00442 or MCKCALFO_02458

34. Murein lytic transglycosylase (murein4p3p) (periplasm) (__Ecoli_panGEMs__MLTGY2pp)
   Two linked disacharide tetrapeptide and tripeptide murein units (uncrosslinked, middle of chain) => N-Acetyl-D-glucosamine(anhydrous)N-Acetylmuramyl-tripeptide + N-Acetyl-D-glucosamine(anhydrous)N-Acetylmuramyl-tetrapeptide  (periplasm)
   Genes: MCKCALFO_04505 or MCKCALFO_02850 or MCKCALFO_04676 or MCKCALFO_04788 or MCKCALFO_01505 or MCKCALFO_00034 or MCKCALFO_02617 or MCKCALFO_01634

35. Murein L,D-endopeptidase (murein3px3p) (periplasm) (__Ecoli_panGEMs__MLDEP1pp)
   Two disacharide linked murein units, tripeptide crosslinked tripeptide (A2pm->A2pm) (middle of chain) + H2O => Two linked disacharide tripeptide murein units (uncrosslinked, middle of chain)  (periplasm)
   Genes: MCKCALFO_00232

36. Murein lytic transglycosylase (murein3p3p) (periplasm) (__Ecoli_panGEMs__MLTGY3pp)
   Two linked disacharide tripeptide murein units (uncrosslinked, middle of chain) => 2 N-Acetyl-D-glucosamine(anhydrous)N-Acetylmuramyl-tripeptide  (periplasm)
   Genes: MCKCALFO_02850 or MCKCALFO_04676 or MCKCALFO_04788 or MCKCALFO_01505 or MCKCALFO_04505 or MCKCALFO_00034 or MCKCALFO_02617 or MCKCALFO_01634

37. Murein L,D-endopeptidase (murein5px3p) (periplasm) (__Ecoli_panGEMs__MLDEP2pp)
   Two disacharide linked murein units, pentapeptide corsslinked tripeptide (A2pm->A2pm) (middle of chain) + H2O => Two linked disacharide pentapeptide and tripeptide murein units (uncrosslinked, middle of chain)  (periplasm)
   Genes: MCKCALFO_00232

38. D-alanine-D-alanine dipeptidase (ALAALAD), EC 3.4.13.22
   D-alanyl-D-alanine zwitterion + H2O => 2 D-alanine  (cytosol)
   Genes: GAP
   Rhea 20661